A KEGG organism pathway
Organism: Serratia fonticola DSM 4576 (Prokaryotes > Bacteria > Enterobacteria > Serratia)
Genes are placed on KEGG's reference pathway by orthology. The organism may not use every step.

## Reaction sequence 1
1. L-Glutamate => L-Glutamyl-tRNA(Glu). tRNA(Glu) + L-Glutamate + ATP <=> L-Glutamyl-tRNA(Glu) + Diphosphate + AMP (R05578, EC 6.1.1.17). Catalysed by glutamyl-tRNA synthetase: gltX (WN53_26435).
2. L-Glutamyl-tRNA(Glu) => (S)-4-Amino-5-oxopentanoate. L-Glutamyl-tRNA(Glu) + NADPH + H+ <=> (S)-4-Amino-5-oxopentanoate + tRNA(Glu) + NADP+ (R04109, EC 1.2.1.70). Catalysed by glutamyl-tRNA reductase: hemA (WN53_22965).
3. (S)-4-Amino-5-oxopentanoate => 5-Aminolevulinate. 5-Aminolevulinate <=> (S)-4-Amino-5-oxopentanoate (R02272, EC 5.4.3.8). Catalysed by glutamate-1-semialdehyde 2,1-aminomutase: WN53_12305.
4. 5-Aminolevulinate => Porphobilinogen. 2 5-Aminolevulinate <=> Porphobilinogen + 2 H2O (R00036, EC 4.2.1.24). Catalysed by porphobilinogen synthase: WN53_09745.
5. Porphobilinogen => Hydroxymethylbilane. 4 Porphobilinogen + H2O <=> Hydroxymethylbilane + 4 Ammonia (R00084, EC 2.5.1.61). Catalysed by hydroxymethylbilane synthase: hemC (WN53_09310).
6. Hydroxymethylbilane => Uroporphyrinogen III. Hydroxymethylbilane <=> Uroporphyrinogen III + H2O (R03165, EC 4.2.1.75). Catalysed by uroporphyrinogen-III synthase: hemD (WN53_09305).
7. Uroporphyrinogen III => Coproporphyrinogen III. Uroporphyrinogen III <=> Coproporphyrinogen III + 4 CO2 (R03197, EC 4.1.1.37). Catalysed by uroporphyrinogen decarboxylase: hemE (WN53_09965).
8. Coproporphyrinogen III => Protoporphyrinogen IX. Coproporphyrinogen III + Oxygen <=> Protoporphyrinogen IX + 2 CO2 + 2 H2O (R03220, EC 1.3.3.3). Catalysed by coproporphyrinogen III oxidase: WN53_26670. Alternatively: Coproporphyrinogen III + 2 S-Adenosyl-L-methionine <=> Protoporphyrinogen IX + 2 CO2 + 2 L-Methionine + 2 5'-Deoxyadenosine (R06895, EC 1.3.98.3). Catalysed by oxygen-independent coproporphyrinogen III oxidase: WN53_07575.
9. Protoporphyrinogen IX => Protoporphyrin. Protoporphyrinogen IX + 3 Quinone <=> Protoporphyrin + 3 Hydroquinone (R09489, EC 1.3.5.3). Catalysed by menaquinone-dependent protoporphyrinogen oxidase: WN53_09800.
10. Protoporphyrin => Heme. Protoporphyrin + Fe2+ <=> Heme + 2 H+ (R00310, EC 4.98.1.1). Catalysed by protoporphyrin/coproporphyrin ferrochelatase: WN53_14545.

## Reaction sequence 2
1. Cob(II)yrinate a,c diamide => Adenosyl cobyrinate a,c diamide. 2 ATP + 2 Cob(II)yrinate a,c diamide + [Reduced NADPH---hemoprotein reductase] <=> 2 Triphosphate + 2 Adenosyl cobyrinate a,c diamide + [Oxidized NADPH---hemoprotein reductase] (R12184, EC 2.5.1.17). Catalysed by cob(I)alamin adenosyltransferase: WN53_22085.
2. Adenosyl cobyrinate a,c diamide => Adenosyl cobyrinate hexaamide. Adenosyl cobyrinate a,c diamide + 4 L-Glutamine + 4 ATP + 4 H2O <=> Adenosyl cobyrinate hexaamide + 4 L-Glutamate + 4 Orthophosphate + 4 ADP (R05225, EC 6.3.5.10). Catalysed by adenosylcobyric acid synthase: WN53_18875.
3. Adenosyl cobyrinate hexaamide => Adenosyl cobinamide. ATP + Adenosyl cobyrinate hexaamide + (R)-1-Aminopropan-2-ol <=> ADP + Orthophosphate + Adenosyl cobinamide (R07302, EC 6.3.1.10). Catalysed by adenosylcobinamide-phosphate synthase: WN53_18870.
4. Adenosyl cobinamide => Adenosyl cobinamide phosphate. Adenosyl cobinamide + ATP <=> Adenosyl cobinamide phosphate + ADP (R05221, EC 2.7.1.156). Catalysed by adenosylcobinamide kinase / adenosylcobinamide-phosphate guanylyltransferase: cobU (WN53_18880). Alternatively: Adenosyl cobinamide + GTP <=> Adenosyl cobinamide phosphate + GDP (R06558, EC 2.7.1.156). Catalysed by adenosylcobinamide kinase / adenosylcobinamide-phosphate guanylyltransferase: cobU.
Alternative to steps 3-4: Adenosyl cobyrinate hexaamide => Adenosyl cobinamide phosphate. Adenosyl cobyrinate hexaamide + D-1-Aminopropan-2-ol O-phosphate + ATP <=> Adenosyl cobinamide phosphate + ADP + Orthophosphate (R06529, EC 6.3.1.10). Catalysed by adenosylcobinamide-phosphate synthase: WN53_18870.
5. Adenosyl cobinamide phosphate => Adenosine-GDP-cobinamide. Adenosyl cobinamide phosphate + GTP <=> Adenosine-GDP-cobinamide + Diphosphate (R05222, EC 2.7.7.62). Catalysed by adenosylcobinamide kinase / adenosylcobinamide-phosphate guanylyltransferase: cobU.
6. New starting compound: Dimethylbenzimidazole => N1-(5-Phospho-alpha-D-ribosyl)-5,6-dimethylbenzimidazole. Nicotinate D-ribonucleotide + Dimethylbenzimidazole <=> Nicotinate + N1-(5-Phospho-alpha-D-ribosyl)-5,6-dimethylbenzimidazole + H+ (R04148, EC 2.4.2.21). Catalysed by nicotinate-nucleotide--dimethylbenzimidazole phosphoribosyltransferase: cobT (WN53_18895).
7. N1-(5-Phospho-alpha-D-ribosyl)-5,6-dimethylbenzimidazole => alpha-Ribazole. N1-(5-Phospho-alpha-D-ribosyl)-5,6-dimethylbenzimidazole + H2O <=> alpha-Ribazole + Orthophosphate (R04594, EC 3.1.3.73). Catalysed by alpha-ribazole phosphatase: WN53_18890.
8. Adenosine-GDP-cobinamide + alpha-Ribazole => Cobamide coenzyme. Cobamide coenzyme + GMP <=> Adenosine-GDP-cobinamide + alpha-Ribazole (R05223, EC 2.7.8.26). Catalysed by adenosylcobinamide-GDP ribazoletransferase: cobS (WN53_18885).

## Reaction sequence 3
1. L-Glutamyl-tRNA(Glu) => (S)-4-Amino-5-oxopentanoate. Reaction R04109 (hemA), as in step 2 of reaction sequence 1.
2. (S)-4-Amino-5-oxopentanoate => 5-Aminolevulinate. Reaction R02272 (WN53_12305), as in step 3 of reaction sequence 1.
3. 5-Aminolevulinate => Porphobilinogen. Reaction R00036 (WN53_09745), as in step 4 of reaction sequence 1.
4. Porphobilinogen => Hydroxymethylbilane. Reaction R00084 (hemC), as in step 5 of reaction sequence 1.
5. Hydroxymethylbilane => Uroporphyrinogen III. Reaction R03165 (hemD), as in step 6 of reaction sequence 1.
6. Uroporphyrinogen III => Precorrin 2. 2 S-Adenosyl-L-methionine + Uroporphyrinogen III <=> 2 S-Adenosyl-L-homocysteine + Precorrin 2 (R03194, EC 2.1.1.107). Catalysed by uroporphyrin-III C-methyltransferase / precorrin-2 dehydrogenase / sirohydrochlorin ferrochelatase: WN53_12635, cysG (WN53_06145); uroporphyrin-III C-methyltransferase: WN53_09300.
7. Precorrin 2 => Sirohydrochlorin. Precorrin 2 + NAD+ <=> Sirohydrochlorin + NADH + H+ (R03947, EC 1.3.1.76). Catalysed by uroporphyrin-III C-methyltransferase / precorrin-2 dehydrogenase / sirohydrochlorin ferrochelatase: WN53_12635, cysG.
8. Sirohydrochlorin => Siroheme. Siroheme + 2 H+ <=> Fe2+ + Sirohydrochlorin (R02864, EC 4.99.1.4). Catalysed by uroporphyrin-III C-methyltransferase / precorrin-2 dehydrogenase / sirohydrochlorin ferrochelatase: WN53_12635, cysG.

## Further reactions
Coproporphyrin III => Fe-coproporphyrin III. Fe-coproporphyrin III + 2 H+ <=> Coproporphyrin III + Fe2+ (R11329, EC 4.99.1.9). Catalysed by protoporphyrin/coproporphyrin ferrochelatase: WN53_14545.
Cob(I)yrinate a,c diamide => Adenosyl cobyrinate a,c diamide. Cob(I)yrinate a,c diamide + ATP <=> Adenosyl cobyrinate a,c diamide + Triphosphate (R05220, EC 2.5.1.17). Catalysed by cob(I)alamin adenosyltransferase: WN53_22085.
Uroporphyrinogen I => Coproporphyrinogen I. Uroporphyrinogen I <=> Coproporphyrinogen I + 4 CO2 (R04972, EC 4.1.1.37). Catalysed by uroporphyrinogen decarboxylase: hemE.
Fe2+ => Fe3+. Oxygen + 4 Fe2+ + 4 H+ <=> 4 Fe3+ + 2 H2O (R00078, EC 1.16.3.1). Catalysed by bacterioferritin: WN53_05855.
Heme => Heme O. Heme + H2O + trans,trans-Farnesyl diphosphate <=> Heme O + Diphosphate (R07411, EC 2.5.1.141). Catalysed by heme o synthase: WN53_14255.
Cob(I)alamin => Cobamide coenzyme. ATP + Cob(I)alamin <=> Triphosphate + Cobamide coenzyme (R01492, EC 2.5.1.17). Catalysed by cob(I)alamin adenosyltransferase: WN53_22085.
L-Threonine O-3-phosphate => D-1-Aminopropan-2-ol O-phosphate. L-Threonine O-3-phosphate <=> D-1-Aminopropan-2-ol O-phosphate + CO2 (R06530, EC 4.1.1.81). Catalysed by threonine-phosphate decarboxylase: WN53_18865.
Cobinamide => Adenosyl cobinamide. ATP + Cobinamide <=> Triphosphate + Adenosyl cobinamide (R07268, EC 2.5.1.17). Catalysed by cob(I)alamin adenosyltransferase: WN53_22085.

This pathway is Porphyrin metabolism - Serratia fonticola DSM 4576.
KEGG pathway sfw00860
Class: Metabolism > Metabolism of cofactors and vitamins

Porphyrins are a group of chemical compounds with the backbone ring structure consisting of four linked pyrrole units. Metal complexes of porphyrins, as well as those of corrinoids with the one-carbon shorter ring structure, play important biological roles. They include iron-containing heme, magnesium-containing chlorophyll, nickel-containing coenzyme F430 and cobalt-containing cobamide (such as vitamin B12 coenzyme) as shown in this map.

## Modules complete in this genome
Heme biosynthesis, plants and bacteria, glutamate => heme (M00121)
Cobalamin biosynthesis, cobyrinate a,c-diamide => cobalamin (M00122)
Siroheme biosynthesis, glutamyl-tRNA => siroheme (M00846)
